Brevibacterium_linens_Metacyc (JunGeng/Microbiota-D3): thiamine salvage II
Organism: Brevibacterium linens
3 reactions and 4 genes.

- ATP + 5-(2-hydroxyethyl)-4-methylthiazole → ADP + H+ + 4-methyl-5-(2-phosphooxyethyl)thiazole in the system. hydroxyethylthiazole kinase (EC 2.7.1.50), encoded by WP_062862163.1.
- 4-amino-2-methyl-5-(diphosphooxymethyl)pyrimidine + H+ + 4-methyl-5-(2-phosphooxyethyl)thiazole → diphosphate + thiamine phosphate in the system. TMP diphosphorylase;thiamine-phosphate diphosphorylase;thiamine monophosphate pyrophosphorylase;thiamine phosphate synthase (EC 2.5.1.3), encoded by WP_082819417.1 or WP_156483859.1.
- ATP + thiamine phosphate → ADP + thiamine diphosphate in the system. thiamine-monophosphate kinase;thiamine monophosphate kinase (EC 2.7.4.16), encoded by WP_062861981.1.